One subsystem of 1946326.0 (lanl/friendlyNets), a genome-scale metabolic model of Chthonomonas sp. UBA2017: 11 reactions and 11 genes.
The model file names no subsystems; reactions are grouped by the subsystem or pathway that their identifiers have in BiGG, VMH, KEGG or MetaCyc, so a group may be only a fragment of its pathway.

1. Nicotinamide ribonucleotide phosphohydrolase, EC 3.1.3.5
   Nicotinamide ribonucleotide + H2O => N-Ribosylnicotinamide + Phosphate  (cytosol)
   Genes: MBL8048817.1 or MBL8048951.1 or MBL8048417.1

2. Nicotinamide-D-ribonucleotide amidohydrolase, EC 3.5.1.42
   H2O + Nicotinamide ribonucleotide <=> NH3 + Nicotinate ribonucleotide  (cytosol)
   Genes: MBL8047189.1

3. Nicotinate D-ribonucleotide phosphohydrolase, EC 3.1.3.5
   Nicotinate ribonucleotide + H2O => Nicotinate D-ribonucleoside + Phosphate  (cytosol)
   Genes: MBL8048817.1 or MBL8048951.1 or MBL8048417.1 or MBL8049187.1

4. ATP:nicotinamide-nucleotide adenylyltransferase, EC 2.7.7.1, 2.7.7.18
   ATP + Nicotinate ribonucleotide <=> Deamido-NAD + PPi  (cytosol)
   Genes: MBL8048163.1

5. deamido-NAD+:ammonia ligase (AMP-forming), EC 6.3.1.5, 6.3.5.1
   ATP + NH3 + Deamido-NAD => NAD + PPi + AMP + 2 H+  (cytosol)
   Genes: MBL8048055.1

6. ATP:nicotinamide-nucleotide adenylyltransferase, EC 2.7.7.1, 2.7.7.18
   ATP + Nicotinamide ribonucleotide => NAD + PPi  (cytosol)
   Genes: MBL8048163.1

7. ATP:NAD+ 2'-phosphotransferase, EC 2.7.1.23
   ATP + NAD => NADP + ADP + H+  (cytosol)
   Genes: MBL8047884.1

8. L-aspartate:oxygen oxidoreductase, EC 1.4.3.16
   O2 + L-Aspartate => H2O2 + H+ + Iminoaspartate  (cytosol)
   Genes: MBL8048904.1

9. glycerone phosphate:iminosuccinate alkyltransferase (cyclizing), EC 2.5.1.72
   Glycerone-phosphate + Iminoaspartate => Quinolinate + 2 H2O + Phosphate  (cytosol)
   Genes: MBL8048903.1

10. Nicotinate-nucleotide:pyrophosphate phosphoribosyltransferase (carboxylating), EC 2.4.2.19
   H+ + PRPP + Quinolinate => CO2 + PPi + Nicotinate ribonucleotide  (cytosol)
   Genes: MBL8048905.1

11. Nicotinate D-ribonucleotide:diphosphate phosphoribosyltransferase, EC 2.4.2.11
   Niacin + PRPP => PPi + Nicotinate ribonucleotide  (cytosol)

Subsystem: Nicotinate and nicotinamide metabolism